# Cardiolipin Biosynthesis CL(i-15:0/16:0/16:0/i-17:0) (SMP0687706)

Organism: Rattus norvegicus
Category: Metabolite Pathway / Metabolic
Propagated by homology from SMP0235905

## Summary
Cardiolipin (CL) is an important component of the inner mitochondrial membrane where it constitutes about 20% of the total lipid composition. It is essential for the optimal function of numerous enzymes that are involved in mitochondrial energy metabolism (Wikipedia). Cardiolipin biosynthesis occurs mainly in the mitochondria, but there also exists an alternative synthesis route for CDP-diacylglycerol that takes place in the endoplasmic reticulum. This second route may supplement this pathway. All membrane-localized enzymes are coloured dark green in the image. First, dihydroxyacetone phosphate (or glycerone phosphate) from glycolysis is used by the cytosolic enzyme glycerol-3-phosphate dehydrogenase [NAD(+)] to synthesize sn-glycerol 3-phosphate. Second, the mitochondrial outer membrane enzyme glycerol-3-phosphate acyltransferase esterifies an acyl-group to the sn-1 position of sn-glycerol 3-phosphate to form 1-acyl-sn-glycerol 3-phosphate (lysophosphatidic acid or LPA). Third, the enzyme 1-acyl-sn-glycerol-3-phosphate acyltransferase converts LPA into phosphatidic acid (PA or 1,2-diacyl-sn-glycerol 3-phosphate) by esterifying an acyl-group to the sn-2 position of the glycerol backbone. PA is then transferred to the inner mitochondrial membrane to continue cardiolipin synthesis. Fourth, magnesium-dependent phosphatidate cytidylyltransferase catalyzes the conversion of PA into CDP-diacylglycerol. Fifth, CDP-diacylglycerol--glycerol-3-phosphate 3-phosphatidyltransferase synthesizes phosphatidylglycerophosphate (PGP). Sixth, phosphatidylglycerophosphatase and protein-tyrosine phosphatase dephosphorylates PGP to form phosphatidylglycerol (PG). Last, cardiolipin synthase catalyzes the synthesis of cardiolipin by transferring a phosphatidyl group from a second CDP-diacylglycerol to PG. It requires a divalent metal cation cofactor.

## References
PMID 15057822, PMID 22673903, PMID 15489334, PMID 15632090